A KEGG organism pathway
Organism: Synechococcus sp. LA31 (Prokaryotes > Bacteria > Cyanobacteriota > Synechococcus)
Projected from a reference pathway through KEGG orthologs, so not all of it need apply to this organism.
Only part of this genome's gene assignments is listed here. (part 1 of 2)

Reaction sequence 1 (genes listed for only part of it):
1. Geranylgeranyl diphosphate <=> Prephytoene diphosphate. 2 Geranylgeranyl diphosphate <=> Diphosphate + Prephytoene diphosphate (R02065, EC 2.5.1.32). Catalysed by 15-cis-phytoene synthase: KJJ24_13365.
2. Prephytoene diphosphate <=> 15-cis-Phytoene. Prephytoene diphosphate <=> Diphosphate + 15-cis-Phytoene (R04218, EC 2.5.1.32). Catalysed by 15-cis-phytoene synthase: KJJ24_13365.
3. 15-cis-Phytoene <=> 15,9'-dicis-Phytofluene. 15-cis-Phytoene + Plastoquinone <=> 15,9'-dicis-Phytofluene + Plastoquinol (R09653, EC 1.3.5.5). Catalysed by 15-cis-phytoene desaturase: pds (KJJ24_13345).
4. 15,9'-dicis-Phytofluene <=> 9,15,9'-tricis-zeta-Carotene. 15,9'-dicis-Phytofluene + Plastoquinone <=> 9,15,9'-tricis-zeta-Carotene + Plastoquinol (R09654, EC 1.3.5.5). Catalysed by 15-cis-phytoene desaturase: pds.
5. 9,15,9'-tricis-zeta-Carotene <=> 9,9'-dicis-zeta-Carotene (R09655, EC 5.2.1.12). Catalysed by zeta-carotene isomerase: KJJ24_13325.
6. 9,9'-dicis-zeta-Carotene <=> 7,9,9'-tricis-Neurosporene. 9,9'-dicis-zeta-Carotene + Quinone <=> 7,9,9'-tricis-Neurosporene + Hydroquinone (R09656, EC 1.3.5.6). Catalysed by zeta-carotene desaturase: zds (KJJ24_09080).
7. 7,9,9'-tricis-Neurosporene <=> 7,9,7',9'-tetracis-Lycopene. 7,9,9'-tricis-Neurosporene + Quinone <=> 7,9,7',9'-tetracis-Lycopene + Hydroquinone (R09658, EC 1.3.5.6). Catalysed by zeta-carotene desaturase: zds.
8. 7,9,7',9'-tetracis-Lycopene <=> Lycopene (R07512, EC 5.2.1.13). Catalysed by prolycopene isomerase: crtH (KJJ24_06765).
9. From the product of step 2: 15-cis-Phytoene <=> all-trans-Phytofluene. Reaction R09692.
10. all-trans-Phytofluene <=> all-trans-zeta-Carotene. all-trans-Phytofluene + Acceptor <=> all-trans-zeta-Carotene + Reduced acceptor (R04787, EC 1.3.5.5). Catalysed by 15-cis-phytoene desaturase: pds.
11. all-trans-zeta-Carotene <=> all-trans-Neurosporene. all-trans-zeta-Carotene + Reduced acceptor + Oxygen <=> all-trans-Neurosporene + 2 H2O + Acceptor (R04798, EC 1.3.5.6). Catalysed by zeta-carotene desaturase: zds.
12. all-trans-Neurosporene <=> Lycopene. all-trans-Neurosporene + Reduced acceptor + Oxygen <=> Lycopene + Acceptor + 2 H2O (R04800, EC 1.3.5.6). Catalysed by zeta-carotene desaturase: zds.

Reaction sequence 2:
1. Pyruvate <=> (S)-2-Acetolactate. (S)-2-Acetolactate + CO2 <=> 2 Pyruvate (R00226, EC 2.2.1.6). Catalysed by acetolactate synthase I/II/III large subunit: alsS (KJJ24_01230), ilvB (KJJ24_02860); acetolactate synthase I/III small subunit: ilvN (KJJ24_00395).
2. (S)-2-Acetolactate <=> 3-Hydroxy-3-methyl-2-oxobutanoic acid (R05071, EC 1.1.1.86). Catalysed by ketol-acid reductoisomerase: ilvC (KJJ24_08055).
3. 3-Hydroxy-3-methyl-2-oxobutanoic acid <=> (R)-2,3-Dihydroxy-3-methylbutanoate. (R)-2,3-Dihydroxy-3-methylbutanoate + NADP+ <=> 3-Hydroxy-3-methyl-2-oxobutanoic acid + NADPH + H+ (R04440, EC 1.1.1.86). Catalysed by ketol-acid reductoisomerase: ilvC.
- Alternative to steps 2-3: (S)-2-Acetolactate => (R)-2,3-Dihydroxy-3-methylbutanoate. (R)-2,3-Dihydroxy-3-methylbutanoate + NADP+ <=> (S)-2-Acetolactate + NADPH + H+ (R04439, EC 1.1.1.86). Catalysed by ketol-acid reductoisomerase: ilvC.
4. (R)-2,3-Dihydroxy-3-methylbutanoate <=> 3-Methyl-2-oxobutanoic acid. (R)-2,3-Dihydroxy-3-methylbutanoate <=> 3-Methyl-2-oxobutanoic acid + H2O (R04441, EC 4.2.1.9). Catalysed by dihydroxy-acid dehydratase: ilvD (KJJ24_03940).
5. 3-Methyl-2-oxobutanoic acid <=> L-Valine. L-Valine + 2-Oxoglutarate <=> 3-Methyl-2-oxobutanoic acid + L-Glutamate (R01214, EC 2.6.1.42). Catalysed by branched-chain amino acid aminotransferase: KJJ24_04310.
6. New starting compound: 2-Oxobutanoate <=> (S)-2-Aceto-2-hydroxybutanoate. Pyruvate + 2-Oxobutanoate <=> (S)-2-Aceto-2-hydroxybutanoate + CO2 (R08648, EC 2.2.1.6). Catalysed by acetolactate synthase I/II/III large subunit: alsS, ilvB; acetolactate synthase I/III small subunit: ilvN.
7. (S)-2-Aceto-2-hydroxybutanoate <=> (R)-3-Hydroxy-3-methyl-2-oxopentanoate (R05069, EC 1.1.1.86). Catalysed by ketol-acid reductoisomerase: ilvC.
8. (R)-3-Hydroxy-3-methyl-2-oxopentanoate <=> (R)-2,3-Dihydroxy-3-methylpentanoate. (R)-2,3-Dihydroxy-3-methylpentanoate + NADP+ <=> (R)-3-Hydroxy-3-methyl-2-oxopentanoate + NADPH + H+ (R05068, EC 1.1.1.86). Catalysed by ketol-acid reductoisomerase: ilvC.
9. (R)-2,3-Dihydroxy-3-methylpentanoate <=> (S)-3-Methyl-2-oxopentanoic acid. (R)-2,3-Dihydroxy-3-methylpentanoate <=> (S)-3-Methyl-2-oxopentanoic acid + H2O (R05070, EC 4.2.1.9). Catalysed by dihydroxy-acid dehydratase: ilvD.
10. (S)-3-Methyl-2-oxopentanoic acid <=> L-Isoleucine. L-Isoleucine + 2-Oxoglutarate <=> (S)-3-Methyl-2-oxopentanoic acid + L-Glutamate (R02199, EC 2.6.1.42). Catalysed by branched-chain amino acid aminotransferase: KJJ24_04310.

Reaction sequence 3:
1. L-Glutamate <=> L-Glutamyl-tRNA(Glu). tRNA(Glu) + L-Glutamate + ATP <=> L-Glutamyl-tRNA(Glu) + Diphosphate + AMP (R05578, EC 6.1.1.17). Catalysed by glutamyl-tRNA synthetase: KJJ24_00580, gluQRS (KJJ24_13925).
2. L-Glutamyl-tRNA(Glu) <=> (S)-4-Amino-5-oxopentanoate. L-Glutamyl-tRNA(Glu) + NADPH + H+ <=> (S)-4-Amino-5-oxopentanoate + tRNA(Glu) + NADP+ (R04109, EC 1.2.1.70). Catalysed by glutamyl-tRNA reductase: KJJ24_03910.
3. (S)-4-Amino-5-oxopentanoate <=> 5-Aminolevulinate. 5-Aminolevulinate <=> (S)-4-Amino-5-oxopentanoate (R02272, EC 5.4.3.8). Catalysed by glutamate-1-semialdehyde 2,1-aminomutase: hemL (KJJ24_00695).
4. 5-Aminolevulinate <=> Porphobilinogen. 2 5-Aminolevulinate <=> Porphobilinogen + 2 H2O (R00036, EC 4.2.1.24). Catalysed by porphobilinogen synthase: hemB (KJJ24_13950).
5. Porphobilinogen <=> Hydroxymethylbilane. 4 Porphobilinogen + H2O <=> Hydroxymethylbilane + 4 Ammonia (R00084, EC 2.5.1.61). Catalysed by hydroxymethylbilane synthase: hemC (KJJ24_03060).
6. Hydroxymethylbilane <=> Uroporphyrinogen III. Hydroxymethylbilane <=> Uroporphyrinogen III + H2O (R03165, EC 4.2.1.75). Catalysed by uroporphyrinogen-III synthase: KJJ24_09065.
7. Uroporphyrinogen III <=> Coproporphyrinogen III. Uroporphyrinogen III <=> Coproporphyrinogen III + 4 CO2 (R03197, EC 4.1.1.37). Catalysed by uroporphyrinogen decarboxylase: hemE (KJJ24_03155).
8. Coproporphyrinogen III <=> Protoporphyrinogen IX. Coproporphyrinogen III + Oxygen <=> Protoporphyrinogen IX + 2 CO2 + 2 H2O (R03220, EC 1.3.3.3). Catalysed by coproporphyrinogen III oxidase: hemF (KJJ24_09530).
9. Protoporphyrinogen IX => Protoporphyrin. Protoporphyrinogen IX + 3 Acceptor <=> Protoporphyrin + 3 Reduced acceptor (R12605, EC 1.3.99.-). Catalysed by protoporphyrinogen IX oxidase: hemJ (KJJ24_04330).
10. Protoporphyrin <=> Heme. Protoporphyrin + Fe2+ <=> Heme + 2 H+ (R00310, EC 4.98.1.1). Catalysed by protoporphyrin/coproporphyrin ferrochelatase: hemH (KJJ24_02870).

Reaction sequence 4:
1. L-Aspartate <=> 4-Phospho-L-aspartate. ATP + L-Aspartate <=> ADP + 4-Phospho-L-aspartate (R00480, EC 2.7.2.4). Catalysed by aspartate kinase: KJJ24_11585.
2. 4-Phospho-L-aspartate <=> L-Aspartate 4-semialdehyde. L-Aspartate 4-semialdehyde + Orthophosphate + NADP+ <=> 4-Phospho-L-aspartate + NADPH + H+ (R02291, EC 1.2.1.11). Catalysed by aspartate-semialdehyde dehydrogenase: KJJ24_11950.
3. L-Aspartate 4-semialdehyde <=> (2S,4S)-4-Hydroxy-2,3,4,5-tetrahydrodipicolinate. L-Aspartate 4-semialdehyde + Pyruvate <=> (2S,4S)-4-Hydroxy-2,3,4,5-tetrahydrodipicolinate + H2O (R10147, EC 4.3.3.7). Catalysed by 4-hydroxy-tetrahydrodipicolinate synthase: dapA (KJJ24_11955).
4. (2S,4S)-4-Hydroxy-2,3,4,5-tetrahydrodipicolinate <=> 2,3,4,5-Tetrahydrodipicolinate. 2,3,4,5-Tetrahydrodipicolinate + NAD+ + H2O <=> (2S,4S)-4-Hydroxy-2,3,4,5-tetrahydrodipicolinate + NADH + H+ (R04198, EC 1.17.1.8). Catalysed by 4-hydroxy-tetrahydrodipicolinate reductase: dapB (KJJ24_05695). Alternatively: 2,3,4,5-Tetrahydrodipicolinate + NADP+ + H2O <=> (2S,4S)-4-Hydroxy-2,3,4,5-tetrahydrodipicolinate + NADPH + H+ (R04199, EC 1.17.1.8). Catalysed by 4-hydroxy-tetrahydrodipicolinate reductase: dapB.
5. 2,3,4,5-Tetrahydrodipicolinate <=> LL-2,6-Diaminoheptanedioate. LL-2,6-Diaminoheptanedioate + 2-Oxoglutarate <=> 2,3,4,5-Tetrahydrodipicolinate + L-Glutamate + H2O (R07613, EC 2.6.1.83). Catalysed by LL-diaminopimelate aminotransferase: KJJ24_10035.
6. LL-2,6-Diaminoheptanedioate <=> meso-2,6-Diaminoheptanedioate (R02735, EC 5.1.1.7). Catalysed by diaminopimelate epimerase: dapF (KJJ24_04390).
7. meso-2,6-Diaminoheptanedioate <=> L-Lysine. meso-2,6-Diaminoheptanedioate <=> L-Lysine + CO2 (R00451, EC 4.1.1.20). Catalysed by diaminopimelate decarboxylase: lysA (KJJ24_07045).

Reaction sequence 5:
1. L-Aspartate <=> 4-Phospho-L-aspartate. Reaction R00480 (KJJ24_11585), as in step 1 of reaction sequence 4.
2. 4-Phospho-L-aspartate <=> L-Aspartate 4-semialdehyde. Reaction R02291 (KJJ24_11950), as in step 2 of reaction sequence 4.
3. L-Aspartate 4-semialdehyde <=> L-Homoserine. L-Homoserine + NAD+ <=> L-Aspartate 4-semialdehyde + NADH + H+ (R01773, EC 1.1.1.3). Catalysed by homoserine dehydrogenase: KJJ24_07490. Alternatively: L-Homoserine + NADP+ <=> L-Aspartate 4-semialdehyde + NADPH + H+ (R01775, EC 1.1.1.3). Catalysed by homoserine dehydrogenase: KJJ24_07490.
4. L-Homoserine <=> O-Phospho-L-homoserine. ATP + L-Homoserine <=> ADP + O-Phospho-L-homoserine (R01771, EC 2.7.1.39). Catalysed by homoserine kinase: KJJ24_03245.
5. O-Phospho-L-homoserine <=> L-Threonine. O-Phospho-L-homoserine + H2O <=> L-Threonine + Orthophosphate (R01466, EC 4.2.3.1). Catalysed by threonine synthase: KJJ24_05330, KJJ24_11620.

Reaction sequence 6:
1. 3-Methyl-2-oxobutanoic acid + Acetyl-CoA <=> alpha-Isopropylmalate. alpha-Isopropylmalate + CoA <=> Acetyl-CoA + 3-Methyl-2-oxobutanoic acid + H2O (R01213, EC 2.3.3.13). Catalysed by 2-isopropylmalate synthase: KJJ24_07350.
2. alpha-Isopropylmalate <=> (2R,3S)-3-Isopropylmalate. alpha-Isopropylmalate <=> 2-Isopropylmaleate + H2O (R03968, EC 4.2.1.33). Catalysed by 3-isopropylmalate/(R)-2-methylmalate dehydratase large subunit: leuC (KJJ24_10370); 3-isopropylmalate/(R)-2-methylmalate dehydratase small subunit: KJJ24_10365. Then: (2R,3S)-3-Isopropylmalate <=> 2-Isopropylmaleate + H2O (R04001, EC 4.2.1.33). Catalysed by 3-isopropylmalate/(R)-2-methylmalate dehydratase large subunit: leuC; 3-isopropylmalate/(R)-2-methylmalate dehydratase small subunit: KJJ24_10365.
3. (2R,3S)-3-Isopropylmalate => 4-Methyl-2-oxopentanoate. (2R,3S)-3-Isopropylmalate + NAD+ <=> (2S)-2-Isopropyl-3-oxosuccinate + NADH + H+ (R04426, EC 1.1.1.85). Catalysed by 3-isopropylmalate dehydrogenase: leuB (KJJ24_05285). Then: 4-Methyl-2-oxopentanoate + CO2 <=> (2S)-2-Isopropyl-3-oxosuccinate (R01652). Non-enzymatic.

Reaction sequence 7:
1. D-Glucose 1-phosphate <=> dTDP-glucose. dTTP + D-Glucose 1-phosphate <=> Diphosphate + dTDP-glucose (R02328, EC 2.7.7.24). Catalysed by glucose-1-phosphate thymidylyltransferase: rfbA (KJJ24_11535).
2. dTDP-glucose <=> dTDP-4-oxo-6-deoxy-D-glucose. dTDP-glucose <=> dTDP-4-oxo-6-deoxy-D-glucose + H2O (R06513, EC 4.2.1.46). Catalysed by dTDP-glucose 4,6-dehydratase: rfbB (KJJ24_11470).
3. dTDP-4-oxo-6-deoxy-D-glucose <=> dTDP-4-dehydro-beta-L-rhamnose (R06514, EC 5.1.3.13). Catalysed by dTDP-4-dehydrorhamnose 3,5-epimerase: rfbC (KJJ24_11530).
4. dTDP-4-dehydro-beta-L-rhamnose <=> dTDP-L-rhamnose. dTDP-L-rhamnose + NADP+ <=> dTDP-4-dehydro-beta-L-rhamnose + NADPH + H+ (R02777, EC 1.1.1.133). Catalysed by dTDP-4-dehydrorhamnose reductase: rfbD (KJJ24_11525).

Reaction sequence 8:
1. L-Serine <=> O-Acetyl-L-serine. L-Serine + Acetyl-CoA <=> O-Acetyl-L-serine + CoA (R00586, EC 2.3.1.30). Catalysed by serine O-acetyltransferase: cysE (KJJ24_11265).
2. O-Acetyl-L-serine + Hydrogen sulfide <=> L-Cysteine. O-Acetyl-L-serine + Hydrogen sulfide <=> L-Cysteine + Acetate (R00897, EC 2.5.1.47). Catalysed by cysteine synthase: cysK (KJJ24_05740), KJJ24_11080.

Reaction sequence 9 (genes listed for only part of it):
1. Lycopene <=> gamma-Carotene (R05341, EC 5.5.1.19). Catalysed by lycopene beta-cyclase: KJJ24_07390.
2. gamma-Carotene <=> beta-Carotene (R03824, EC 5.5.1.19). Catalysed by lycopene beta-cyclase: KJJ24_07390.
3. beta-Carotene <=> beta-Cryptoxanthin. Reaction R07558.
4. beta-Cryptoxanthin <=> Zeaxanthin. Reaction R07559.

Reaction sequence 10 (genes listed for only part of it):
1. 5-Phospho-alpha-D-ribose 1-diphosphate <=> 1-(5-Phospho-D-ribosyl)-ATP. 1-(5-Phospho-D-ribosyl)-ATP + Diphosphate <=> ATP + 5-Phospho-alpha-D-ribose 1-diphosphate (R01071, EC 2.4.2.17). Catalysed by ATP phosphoribosyltransferase: KJJ24_02090.
2. 1-(5-Phospho-D-ribosyl)-ATP <=> Phosphoribosyl-AMP. 1-(5-Phospho-D-ribosyl)-ATP + H2O <=> Phosphoribosyl-AMP + Diphosphate (R04035, EC 3.6.1.31). Catalysed by phosphoribosyl-AMP cyclohydrolase / phosphoribosyl-ATP pyrophosphohydrolase: KJJ24_00850.
3. Phosphoribosyl-AMP <=> 5-(5-Phospho-D-ribosylaminoformimino)-1-(5-phosphoribosyl)-imidazole-4-carboxamide. Phosphoribosyl-AMP + H2O <=> 5-(5-Phospho-D-ribosylaminoformimino)-1-(5-phosphoribosyl)-imidazole-4-carboxamide (R04037, EC 3.5.4.19). Catalysed by phosphoribosyl-AMP cyclohydrolase / phosphoribosyl-ATP pyrophosphohydrolase: KJJ24_00850.
4. 5-(5-Phospho-D-ribosylaminoformimino)-1-(5-phosphoribosyl)-imidazole-4-carboxamide <=> N-(5'-Phospho-D-1'-ribulosylformimino)-5-amino-1-(5''-phospho-D-ribosyl)-4-imidazolecarboxamide (R04640, EC 5.3.1.16). Catalysed by phosphoribosylformimino-5-aminoimidazole carboxamide ribotide isomerase: hisA (KJJ24_05220).
5. N-(5'-Phospho-D-1'-ribulosylformimino)-5-amino-1-(5''-phospho-D-ribosyl)-4-imidazolecarboxamide <=> D-erythro-1-(Imidazol-4-yl)glycerol 3-phosphate. N-(5'-Phospho-D-1'-ribulosylformimino)-5-amino-1-(5''-phospho-D-ribosyl)-4-imidazolecarboxamide + L-Glutamine <=> D-erythro-1-(Imidazol-4-yl)glycerol 3-phosphate + 1-(5'-Phosphoribosyl)-5-amino-4-imidazolecarboxamide + L-Glutamate (R04558, EC 4.3.2.10). Catalysed by imidazole glycerol-phosphate synthase subunit HisF: hisF (KJJ24_08120); imidazole glycerol-phosphate synthase subunit HisH: hisH (KJJ24_07430).
6. D-erythro-1-(Imidazol-4-yl)glycerol 3-phosphate <=> 3-(Imidazol-4-yl)-2-oxopropyl phosphate. D-erythro-1-(Imidazol-4-yl)glycerol 3-phosphate <=> 3-(Imidazol-4-yl)-2-oxopropyl phosphate + H2O (R03457, EC 4.2.1.19). Catalysed by imidazoleglycerol-phosphate dehydratase: hisB (KJJ24_10560).
7. 3-(Imidazol-4-yl)-2-oxopropyl phosphate <=> L-Histidinol phosphate. L-Histidinol phosphate + 2-Oxoglutarate <=> 3-(Imidazol-4-yl)-2-oxopropyl phosphate + L-Glutamate (R03243, EC 2.6.1.9). Catalysed by histidinol-phosphate aminotransferase: KJJ24_13050.
8. L-Histidinol phosphate <=> L-Histidinol. Reaction R03013.
9. L-Histidinol <=> L-Histidinal. L-Histidinol + NAD+ <=> L-Histidinal + NADH + H+ (R03012, EC 1.1.1.23). Catalysed by histidinol dehydrogenase: hisD (KJJ24_14110).
10. L-Histidinal <=> L-Histidine. L-Histidinal + H2O + NAD+ <=> L-Histidine + NADH + H+ (R01163, EC 1.1.1.23). Catalysed by histidinol dehydrogenase: hisD.

Reaction sequence 11 (genes listed for only part of it):
1. Chorismate <=> Isochorismate (R01717, EC 5.4.4.2). Catalysed by menaquinone-specific isochorismate synthase: KJJ24_13105.
2. Isochorismate <=> 2-Succinyl-5-enolpyruvyl-6-hydroxy-3-cyclohexene-1-carboxylate. Isochorismate + 2-Oxoglutarate <=> 2-Succinyl-5-enolpyruvyl-6-hydroxy-3-cyclohexene-1-carboxylate + CO2 (R08165, EC 2.2.1.9). Catalysed by 2-succinyl-5-enolpyruvyl-6-hydroxy-3-cyclohexene-1-carboxylate synthase: menD (KJJ24_03370).
3. 2-Succinyl-5-enolpyruvyl-6-hydroxy-3-cyclohexene-1-carboxylate <=> (1R,6R)-6-Hydroxy-2-succinylcyclohexa-2,4-diene-1-carboxylate. Reaction R08166.
4. (1R,6R)-6-Hydroxy-2-succinylcyclohexa-2,4-diene-1-carboxylate <=> 2-Succinylbenzoate. 2-Succinylbenzoate + H2O <=> (1R,6R)-6-Hydroxy-2-succinylcyclohexa-2,4-diene-1-carboxylate (R04031, EC 4.2.1.113). Catalysed by o-succinylbenzoate synthase: KJJ24_13115.
5. 2-Succinylbenzoate <=> 2-Succinylbenzoyl-CoA. ATP + 2-Succinylbenzoate + CoA <=> AMP + Diphosphate + 2-Succinylbenzoyl-CoA (R04030, EC 6.2.1.26). Catalysed by o-succinylbenzoate---CoA ligase: KJJ24_13120.
6. 2-Succinylbenzoyl-CoA <=> 1,4-Dihydroxy-2-naphthoyl-CoA. 2-Succinylbenzoyl-CoA <=> 1,4-Dihydroxy-2-naphthoyl-CoA + H2O (R07263, EC 4.1.3.36). Catalysed by naphthoate synthase: menB (KJJ24_03375).
7. 1,4-Dihydroxy-2-naphthoyl-CoA <=> 1,4-Dihydroxy-2-naphthoate. 1,4-Dihydroxy-2-naphthoyl-CoA + H2O <=> 1,4-Dihydroxy-2-naphthoate + CoA (R07262, EC 3.1.2.28). Catalysed by 1,4-dihydroxy-2-naphthoyl-CoA hydrolase: KJJ24_13130.
8. 1,4-Dihydroxy-2-naphthoate => 2-Carboxy-1,4-naphthoquinone. Reaction R12254.
9. 2-Carboxy-1,4-naphthoquinone + Phytyl diphosphate <=> 2-Phytyl-1,4-naphthoquinone. Phytyl diphosphate + 2-Carboxy-1,4-naphthoquinone <=> 2-Phytyl-1,4-naphthoquinone + Diphosphate + CO2 (R12255, EC 2.5.1.130). Catalysed by 2-carboxy-1,4-naphthoquinone phytyltransferase: menA (KJJ24_13110).
10. 2-Phytyl-1,4-naphthoquinone <=> Demethylphylloquinol. 2-Phytyl-1,4-naphthoquinone + NADPH + H+ <=> Demethylphylloquinol + NADP+ (R11061, EC 1.6.5.12). Catalysed by demethylphylloquinone reductase: KJJ24_08810.
11. Demethylphylloquinol <=> Phylloquinol. Demethylphylloquinol + S-Adenosyl-L-methionine <=> Phylloquinol + S-Adenosyl-L-homocysteine (R04994, EC 2.1.1.329). Catalysed by demethylphylloquinol methyltransferase: ubiE (KJJ24_08110).

Reaction sequence 12 (genes listed for only part of it):
1. GTP <=> 2,5-Diamino-6-(5-phospho-D-ribosylamino)pyrimidin-4(3H)-one. GTP + 4 H2O <=> Formate + 2,5-Diamino-6-(5-phospho-D-ribosylamino)pyrimidin-4(3H)-one + 2 Orthophosphate (R00425, EC 3.5.4.25). Catalysed by 3,4-dihydroxy 2-butanone 4-phosphate synthase / GTP cyclohydrolase II: ribA (KJJ24_04440).
2. 2,5-Diamino-6-(5-phospho-D-ribosylamino)pyrimidin-4(3H)-one <=> 5-Amino-6-(5'-phosphoribosylamino)uracil. 2,5-Diamino-6-(5-phospho-D-ribosylamino)pyrimidin-4(3H)-one + H2O <=> 5-Amino-6-(5'-phosphoribosylamino)uracil + Ammonia (R03459, EC 3.5.4.26). Catalysed by diaminohydroxyphosphoribosylaminopyrimidine deaminase / 5-amino-6-(5-phosphoribosylamino)uracil reductase: ribD (KJJ24_00015).
3. 5-Amino-6-(5'-phosphoribosylamino)uracil <=> 5-Amino-6-(5'-phospho-D-ribitylamino)uracil. 5-Amino-6-(5'-phospho-D-ribitylamino)uracil + NADP+ <=> 5-Amino-6-(5'-phosphoribosylamino)uracil + NADPH + H+ (R03458, EC 1.1.1.193). Catalysed by diaminohydroxyphosphoribosylaminopyrimidine deaminase / 5-amino-6-(5-phosphoribosylamino)uracil reductase: ribD.
4. 5-Amino-6-(5'-phospho-D-ribitylamino)uracil <=> 5-Amino-6-(1-D-ribitylamino)uracil. Reaction R07280.
5. New starting compound: D-Ribulose 5-phosphate <=> L-3,4-Dihydroxybutan-2-one 4-phosphate. D-Ribulose 5-phosphate <=> L-3,4-Dihydroxybutan-2-one 4-phosphate + Formate (R07281, EC 4.1.99.12). Catalysed by 3,4-dihydroxy 2-butanone 4-phosphate synthase / GTP cyclohydrolase II: ribA.
6. 5-Amino-6-(1-D-ribitylamino)uracil + L-3,4-Dihydroxybutan-2-one 4-phosphate <=> 6,7-Dimethyl-8-(D-ribityl)lumazine. 5-Amino-6-(1-D-ribitylamino)uracil + L-3,4-Dihydroxybutan-2-one 4-phosphate <=> 6,7-Dimethyl-8-(D-ribityl)lumazine + 2 H2O + Orthophosphate (R04457, EC 2.5.1.78). Catalysed by 6,7-dimethyl-8-ribityllumazine synthase: ribH (KJJ24_11545).
7. 6,7-Dimethyl-8-(D-ribityl)lumazine <=> Riboflavin. 2 6,7-Dimethyl-8-(D-ribityl)lumazine <=> Riboflavin + 5-Amino-6-(1-D-ribitylamino)uracil (R00066, EC 2.5.1.9). Catalysed by riboflavin synthase: KJJ24_07725.
8. Riboflavin <=> FMN. ATP + Riboflavin <=> ADP + FMN (R00549, EC 2.7.1.26). Catalysed by riboflavin kinase / FMN adenylyltransferase: KJJ24_00090.
9. FMN <=> FAD. ATP + FMN <=> Diphosphate + FAD (R00161, EC 2.7.7.2). Catalysed by riboflavin kinase / FMN adenylyltransferase: KJJ24_00090.

Reaction sequence 13 (genes listed for only part of it):
1. D-Glyceraldehyde 3-phosphate + Pyruvate <=> 1-Deoxy-D-xylulose 5-phosphate. Pyruvate + D-Glyceraldehyde 3-phosphate <=> 1-Deoxy-D-xylulose 5-phosphate + CO2 (R05636, EC 2.2.1.7). Catalysed by 1-deoxy-D-xylulose-5-phosphate synthase: dxs (KJJ24_04760).
2. 1-Deoxy-D-xylulose 5-phosphate <=> 2-C-Methyl-D-erythritol 4-phosphate. 2-C-Methyl-D-erythritol 4-phosphate + NADP+ <=> 1-Deoxy-D-xylulose 5-phosphate + NADPH + H+ (R05688, EC 1.1.1.267). Catalysed by 1-deoxy-D-xylulose-5-phosphate reductoisomerase: KJJ24_00480.
3. 2-C-Methyl-D-erythritol 4-phosphate <=> 4-(Cytidine 5'-diphospho)-2-C-methyl-D-erythritol. 2-C-Methyl-D-erythritol 4-phosphate + CTP <=> 4-(Cytidine 5'-diphospho)-2-C-methyl-D-erythritol + Diphosphate (R05633, EC 2.7.7.60). Catalysed by 2-C-methyl-D-erythritol 4-phosphate cytidylyltransferase: ispD (KJJ24_07635).
4. 4-(Cytidine 5'-diphospho)-2-C-methyl-D-erythritol <=> 2-Phospho-4-(cytidine 5'-diphospho)-2-C-methyl-D-erythritol. 4-(Cytidine 5'-diphospho)-2-C-methyl-D-erythritol + ATP <=> 2-Phospho-4-(cytidine 5'-diphospho)-2-C-methyl-D-erythritol + ADP (R05634, EC 2.7.1.148). Catalysed by 4-diphosphocytidyl-2-C-methyl-D-erythritol kinase: KJJ24_03640.
5. 2-Phospho-4-(cytidine 5'-diphospho)-2-C-methyl-D-erythritol <=> 2-C-Methyl-D-erythritol 2,4-cyclodiphosphate. 2-Phospho-4-(cytidine 5'-diphospho)-2-C-methyl-D-erythritol <=> 2-C-Methyl-D-erythritol 2,4-cyclodiphosphate + CMP (R05637, EC 4.6.1.12). Catalysed by 2-C-methyl-D-erythritol 2,4-cyclodiphosphate synthase: ispF (KJJ24_00130).
6. 2-C-Methyl-D-erythritol 2,4-cyclodiphosphate <=> 1-Hydroxy-2-methyl-2-butenyl 4-diphosphate. 2-C-Methyl-D-erythritol 2,4-cyclodiphosphate + 2 Reduced ferredoxin <=> 1-Hydroxy-2-methyl-2-butenyl 4-diphosphate + H2O + 2 Oxidized ferredoxin (R08689, EC 1.17.7.1). Catalysed by (E)-4-hydroxy-3-methylbut-2-enyl-diphosphate synthase: ispG (KJJ24_05510). Alternatively: 1-Hydroxy-2-methyl-2-butenyl 4-diphosphate + H2O + Oxidized flavodoxin <=> 2-C-Methyl-D-erythritol 2,4-cyclodiphosphate + Reduced flavodoxin (R10859, EC 1.17.7.3). Catalysed by (E)-4-hydroxy-3-methylbut-2-enyl-diphosphate synthase: ispG.
7. 1-Hydroxy-2-methyl-2-butenyl 4-diphosphate <=> Isopentenyl diphosphate. 1-Hydroxy-2-methyl-2-butenyl 4-diphosphate + 2 Reduced ferredoxin + 2 H+ <=> Isopentenyl diphosphate + 2 Oxidized ferredoxin + H2O (R05884, EC 1.17.7.4). Catalysed by 4-hydroxy-3-methylbut-2-en-1-yl diphosphate reductase: KJJ24_10420.
8. Isopentenyl diphosphate <=> Dimethylallyl diphosphate. Reaction R01123.

Reaction sequence 14 (genes listed for only part of it):
1. D-Ribulose 1,5-bisphosphate <=> 2-Phosphoglycolate + 3-Phospho-D-glycerate. D-Ribulose 1,5-bisphosphate + Oxygen <=> 3-Phospho-D-glycerate + 2-Phosphoglycolate (R03140, EC 4.1.1.39). Catalysed by ribulose-bisphosphate carboxylase large chain: KJJ24_02210; ribulose-bisphosphate carboxylase small chain: KJJ24_02205.
2. 2-Phosphoglycolate <=> Glycolate. 2-Phosphoglycolate + H2O <=> Glycolate + Orthophosphate (R01334, EC 3.1.3.18). Catalysed by phosphoglycolate phosphatase: KJJ24_09860.
3. Glycolate + Oxygen <=> Glyoxylate + Hydrogen peroxide (R00475, EC 1.1.3.15). Catalysed by glycolate dehydrogenase FAD-linked subunit: KJJ24_00700; glycolate dehydrogenase FAD-binding subunit: KJJ24_10810; glycolate dehydrogenase iron-sulfur subunit: KJJ24_10795.
4. Hydrogen peroxide <=> Oxygen. Reaction R00009.
5. From the product of step 3: Glyoxylate + L-Glutamate <=> 2-Oxoglutarate + Glycine. Glycine + 2-Oxoglutarate <=> Glyoxylate + L-Glutamate (R00372, EC 2.6.1.44). Catalysed by alanine-glyoxylate transaminase / serine-glyoxylate transaminase / serine-pyruvate transaminase: KJJ24_03735.
- Alternative to step 5: Glyoxylate => Glycine. L-Alanine + Glyoxylate <=> Pyruvate + Glycine (R00369, EC 2.6.1.44). Catalysed by alanine-glyoxylate transaminase / serine-glyoxylate transaminase / serine-pyruvate transaminase: KJJ24_03735.
6. Glycine <=> L-Serine. 5,10-Methylenetetrahydrofolate + Glycine + H2O <=> Tetrahydrofolate + L-Serine (R00945, EC 2.1.2.1). Catalysed by glycine hydroxymethyltransferase: KJJ24_10385.
7. L-Serine + Glyoxylate <=> Hydroxypyruvate + Glycine (R00588, EC 2.6.1.45). Catalysed by alanine-glyoxylate transaminase / serine-glyoxylate transaminase / serine-pyruvate transaminase: KJJ24_03735.
8. Hydroxypyruvate <=> D-Glycerate. Reaction R01388 or R01392.
9. D-Glycerate <=> 3-Phospho-D-glycerate. ATP + D-Glycerate <=> ADP + 3-Phospho-D-glycerate (R01514, EC 2.7.1.31). Catalysed by D-glycerate 3-kinase: KJJ24_05355.
10. From the product of step 7: Glycine <=> Ammonia. Glycine + Tetrahydrofolate + NAD+ <=> 5,10-Methylenetetrahydrofolate + Ammonia + CO2 + NADH + H+ (R01221, EC 1.4.1.27). Catalysed by glycine cleavage system P protein (glycine dehydrogenase): gcvP (KJJ24_12655); dihydrolipoyl dehydrogenase: lpdA (KJJ24_07925); glycine cleavage system T protein (aminomethyltransferase): gcvT (KJJ24_12410); glycine cleavage system H protein: gcvH (KJJ24_12650).

Reaction sequence 15 (genes listed for only part of it):
1. Phosphoenolpyruvate + D-Erythrose 4-phosphate <=> 2-Dehydro-3-deoxy-D-arabino-heptonate 7-phosphate. Phosphoenolpyruvate + D-Erythrose 4-phosphate + H2O <=> 2-Dehydro-3-deoxy-D-arabino-heptonate 7-phosphate + Orthophosphate (R01826, EC 2.5.1.54). Catalysed by 3-deoxy-7-phosphoheptulonate synthase: KJJ24_12110.
2. 2-Dehydro-3-deoxy-D-arabino-heptonate 7-phosphate <=> 3-Dehydroquinate. 2-Dehydro-3-deoxy-D-arabino-heptonate 7-phosphate <=> 3-Dehydroquinate + Orthophosphate (R03083, EC 4.2.3.4). Catalysed by 3-dehydroquinate synthase: aroB (KJJ24_04890).
3. 3-Dehydroquinate <=> 3-Dehydroshikimate. 3-Dehydroquinate <=> 3-Dehydroshikimate + H2O (R03084, EC 4.2.1.10). Catalysed by 3-dehydroquinate dehydratase II: aroQ (KJJ24_13805).
4. 3-Dehydroshikimate <=> Shikimate. Reaction R02413.
5. Shikimate <=> Shikimate 3-phosphate. ATP + Shikimate <=> ADP + Shikimate 3-phosphate (R02412, EC 2.7.1.71). Catalysed by shikimate kinase: KJJ24_09025.
6. Shikimate 3-phosphate <=> 5-O-(1-Carboxyvinyl)-3-phosphoshikimate. Phosphoenolpyruvate + Shikimate 3-phosphate <=> Orthophosphate + 5-O-(1-Carboxyvinyl)-3-phosphoshikimate (R03460, EC 2.5.1.19). Catalysed by 3-phosphoshikimate 1-carboxyvinyltransferase: aroA (KJJ24_03410).
7. 5-O-(1-Carboxyvinyl)-3-phosphoshikimate <=> Chorismate. 5-O-(1-Carboxyvinyl)-3-phosphoshikimate <=> Chorismate + Orthophosphate (R01714, EC 4.2.3.5). Catalysed by chorismate synthase: aroC (KJJ24_10095).

Reaction sequence 16:
1. Chorismate <=> Anthranilate. Chorismate + Ammonia <=> Anthranilate + Pyruvate + H2O (R00985, EC 4.1.3.27). Catalysed by anthranilate synthase component I: KJJ24_09505. Alternatively: Chorismate + L-Glutamine <=> Anthranilate + Pyruvate + L-Glutamate (R00986, EC 4.1.3.27). Catalysed by anthranilate synthase component I: KJJ24_09505.
2. Anthranilate <=> N-(5-Phospho-D-ribosyl)anthranilate. N-(5-Phospho-D-ribosyl)anthranilate + Diphosphate <=> Anthranilate + 5-Phospho-alpha-D-ribose 1-diphosphate (R01073, EC 2.4.2.18). Catalysed by anthranilate phosphoribosyltransferase: trpD (KJJ24_03520).
3. N-(5-Phospho-D-ribosyl)anthranilate <=> 1-(2-Carboxyphenylamino)-1-deoxy-D-ribulose 5-phosphate (R03509, EC 5.3.1.24). Catalysed by phosphoribosylanthranilate isomerase: KJJ24_02480.
4. 1-(2-Carboxyphenylamino)-1-deoxy-D-ribulose 5-phosphate <=> Indoleglycerol phosphate. 1-(2-Carboxyphenylamino)-1-deoxy-D-ribulose 5-phosphate <=> Indoleglycerol phosphate + CO2 + H2O (R03508, EC 4.1.1.48). Catalysed by indole-3-glycerol phosphate synthase: trpC (KJJ24_07920).
5. Indoleglycerol phosphate <=> L-Tryptophan. L-Serine + Indoleglycerol phosphate <=> L-Tryptophan + D-Glyceraldehyde 3-phosphate + H2O (R02722, EC 4.2.1.20). Catalysed by tryptophan synthase alpha chain: KJJ24_00945; tryptophan synthase beta chain: trpB (KJJ24_13225).

Reaction sequence 17 (genes listed for only part of it):
1. Ammonia <=> L-Glutamine. ATP + L-Glutamate + Ammonia <=> ADP + Orthophosphate + L-Glutamine (R00253, EC 6.3.1.2). Catalysed by glutamine synthetase: glnA (KJJ24_03725), KJJ24_04015, KJJ24_05760.
2. L-Glutamine <=> Carbamoyl phosphate. 2 ATP + L-Glutamine + HCO3- + H2O <=> 2 ADP + Orthophosphate + L-Glutamate + Carbamoyl phosphate (R00575, EC 6.3.5.5). Catalysed by carbamoyl-phosphate synthase large subunit: carB (KJJ24_06160); carbamoyl-phosphate synthase small subunit: carA (KJJ24_03525).
3. Carbamoyl phosphate <=> L-Citrulline. Carbamoyl phosphate + L-Ornithine <=> Orthophosphate + L-Citrulline (R01398, EC 2.1.3.3). Catalysed by ornithine carbamoyltransferase: argF (KJJ24_14865).
4. L-Citrulline <=> N-(L-Arginino)succinate. ATP + L-Citrulline + L-Aspartate <=> AMP + Diphosphate + N-(L-Arginino)succinate (R01954, EC 6.3.4.5). Catalysed by argininosuccinate synthase: KJJ24_12025.
5. N-(L-Arginino)succinate <=> L-Arginine. N-(L-Arginino)succinate <=> Fumarate + L-Arginine (R01086, EC 4.3.2.1). Catalysed by argininosuccinate lyase: argH (KJJ24_11685).
6. L-Arginine <=> CO2 + Ammonia. Reaction R13308.

Reaction sequence 18 (genes listed for only part of it):
1. D-Glucose 1-phosphate <=> ADP-glucose. ATP + D-Glucose 1-phosphate <=> Diphosphate + ADP-glucose (R00948, EC 2.7.7.27). Catalysed by glucose-1-phosphate adenylyltransferase: KJJ24_03915.
2. ADP-glucose <=> Amylose. ADP-glucose + Amylose <=> ADP + Amylose (R02421, EC 2.4.1.21). Catalysed by starch synthase: glgA (KJJ24_03385).
3. Amylose <=> Starch (R02110, EC 2.4.1.18). Catalysed by 1,4-alpha-glucan branching enzyme: glgB (KJJ24_03160); 1,4-alpha-glucan branching enzyme: KJJ24_07360.
4. Starch <=> Maltodextrin. Starch + n H2O <=> (n+1) Maltodextrin (R11261, EC 3.2.1.68). Catalysed by isoamylase: KJJ24_13910.
5. Maltodextrin <=> 1-alpha-D-[(1->4)-alpha-D-Glucosyl](n-1)-alpha-D-glucopyranoside. Reaction R01824.
6. 1-alpha-D-[(1->4)-alpha-D-Glucosyl](n-1)-alpha-D-glucopyranoside <=> alpha,alpha-Trehalose. Reaction R11256.

Reaction sequence 19:
1. Chorismate <=> Prephenate (R01715, EC 5.4.99.5). Catalysed by chorismate mutase: aroH (KJJ24_07840).
2. Prephenate <=> Phenylpyruvate. Prephenate <=> Phenylpyruvate + H2O + CO2 (R01373, EC 4.2.1.51). Catalysed by prephenate dehydratase: pheA (KJJ24_10010).
3. Phenylpyruvate <=> L-Phenylalanine. L-Phenylalanine + 2-Oxoglutarate <=> Phenylpyruvate + L-Glutamate (R00694, EC 2.6.1.1, 2.6.1.9). Catalysed by aspartate aminotransferase: KJJ24_05525; histidinol-phosphate aminotransferase: KJJ24_13050.

Reaction sequence 20:
1. Dimethylallyl diphosphate + Isopentenyl diphosphate <=> Geranyl diphosphate. Dimethylallyl diphosphate + Isopentenyl diphosphate <=> Diphosphate + Geranyl diphosphate (R01658, EC 2.5.1.1). Catalysed by geranylgeranyl diphosphate synthase, type II: KJJ24_07270.
2. Geranyl diphosphate + Isopentenyl diphosphate <=> trans,trans-Farnesyl diphosphate. Geranyl diphosphate + Isopentenyl diphosphate <=> Diphosphate + trans,trans-Farnesyl diphosphate (R02003, EC 2.5.1.10). Catalysed by geranylgeranyl diphosphate synthase, type II: KJJ24_07270.
3. trans,trans-Farnesyl diphosphate + Isopentenyl diphosphate <=> Geranylgeranyl diphosphate. trans,trans-Farnesyl diphosphate + Isopentenyl diphosphate <=> Diphosphate + Geranylgeranyl diphosphate (R02061, EC 2.5.1.29). Catalysed by geranylgeranyl diphosphate synthase, type II: KJJ24_07270.

Reaction sequence 21 (genes listed for only part of it):
1. L-Valine <=> 3-Methyl-2-oxobutanoic acid. Reaction R01214 (KJJ24_04310), as in step 5 of reaction sequence 2.
2. 3-Methyl-2-oxobutanoic acid <=> 2-Dehydropantoate. 5,10-Methylenetetrahydrofolate + 3-Methyl-2-oxobutanoic acid + H2O <=> Tetrahydrofolate + 2-Dehydropantoate (R01226, EC 2.1.2.11). Catalysed by 3-methyl-2-oxobutanoate hydroxymethyltransferase: panB (KJJ24_08030).
3. 2-Dehydropantoate <=> (R)-Pantoate. Reaction R02472.
4. New starting compound: L-Aspartate <=> beta-Alanine. Reaction R00489.
5. (R)-Pantoate + beta-Alanine <=> Pantothenate. ATP + (R)-Pantoate + beta-Alanine <=> AMP + Diphosphate + Pantothenate (R02473, EC 6.3.2.1). Catalysed by pantoate ligase / CMP/dCMP kinase: KJJ24_09595.

Further reactions:
- 2-Methyl-6-phytylquinol <=> 2,3-Dimethyl-5-phytylquinol. 2-Methyl-6-phytylquinol + S-Adenosyl-L-methionine <=> 2,3-Dimethyl-5-phytylquinol + S-Adenosyl-L-homocysteine (R07501, EC 2.1.1.295). Catalysed by MPBQ/MSBQ methyltransferase: KJJ24_10005.
- 6-Geranylgeranyl-2-methylbenzene-1,4-diol <=> 6-Geranylgeranyl-2,3-dimethylbenzene-1,4-diol. S-Adenosyl-L-methionine + 6-Geranylgeranyl-2-methylbenzene-1,4-diol <=> S-Adenosyl-L-homocysteine + 6-Geranylgeranyl-2,3-dimethylbenzene-1,4-diol (R10710, EC 2.1.1.295). Catalysed by MPBQ/MSBQ methyltransferase: KJJ24_10005.
- trans-Anhydromevalonate 5-phosphate <=> Isopentenyl phosphate. trans-Anhydromevalonate 5-phosphate <=> Isopentenyl phosphate + CO2 (R12895, EC 4.1.1.126). Catalysed by flavin prenyltransferase: KJJ24_05400.
- Chorismate <=> 4-Hydroxybenzoate. 4-Hydroxybenzoate + Pyruvate <=> Chorismate (R01302, EC 4.1.3.40). Catalysed by chorismate lyase: KJJ24_12585.
- 4-Hydroxybenzoate + all-trans-Polyprenyl diphosphate <=> 4-Hydroxy-3-polyprenylbenzoate. all-trans-Polyprenyl diphosphate + 4-Hydroxybenzoate <=> 4-Hydroxy-3-polyprenylbenzoate + Diphosphate (R05000, EC 2.5.1.39). Catalysed by 4-hydroxybenzoate polyprenyltransferase: KJJ24_07625.
- 4-Hydroxy-3-polyprenylbenzoate <=> 2-Polyprenylphenol. 2-Polyprenylphenol + CO2 <=> 4-Hydroxy-3-polyprenylbenzoate (R04985, EC 4.1.1.98). Catalysed by 4-hydroxy-3-polyprenylbenzoate decarboxylase: KJJ24_03420; flavin prenyltransferase: KJJ24_05400.
- 2-Polyprenyl-6-methoxyphenol <=> 2-Methoxy-6-all-trans-polyprenyl-1,4-benzoquinol. 2-Polyprenyl-6-methoxyphenol + Oxygen <=> 2-Methoxy-6-all-trans-polyprenyl-1,4-benzoquinol + H2O (R12658, EC 1.14.13.-). Catalysed by 2-octaprenyl-6-methoxyphenol hydroxylase: KJJ24_05680.
- D-Fructose 6-phosphate <=> D-Mannose 6-phosphate. D-Mannose 6-phosphate <=> D-Fructose 6-phosphate (R00772, EC 5.3.1.8). Catalysed by mannose-6-phosphate isomerase: KJJ24_06910; mannose-1-phosphate guanylyltransferase / mannose-6-phosphate isomerase: KJJ24_11000.
- D-Mannose 1-phosphate <=> GDP-mannose. GTP + D-Mannose 1-phosphate <=> Diphosphate + GDP-mannose (R00885, EC 2.7.7.13). Catalysed by mannose-1-phosphate guanylyltransferase: KJJ24_13300; mannose-1-phosphate guanylyltransferase / mannose-6-phosphate isomerase: KJJ24_11000.
- Uroporphyrinogen III <=> Precorrin 2. 2 S-Adenosyl-L-methionine + Uroporphyrinogen III <=> 2 S-Adenosyl-L-homocysteine + Precorrin 2 (R03194, EC 2.1.1.107). Catalysed by uroporphyrin-III C-methyltransferase: cobA (KJJ24_12250).
- Anthraniloyl-CoA <=> 2-Methylquinolin-4-ol. Anthraniloyl-CoA + 2 Malonyl-CoA <=> 2-Methylquinolin-4-ol + 3 CO2 + 3 CoA (R12049, EC 2.3.1.-). Catalysed by acyl carrier protein: acpP (KJJ24_11020).
- Indoleglycerol phosphate <=> Indole. Indoleglycerol phosphate <=> Indole + D-Glyceraldehyde 3-phosphate (R02340, EC 4.2.1.20). Catalysed by tryptophan synthase alpha chain: KJJ24_00945; tryptophan synthase beta chain: trpB.
- L-Methionine <=> S-Adenosyl-L-methionine. Orthophosphate + Diphosphate + S-Adenosyl-L-methionine <=> ATP + L-Methionine + H2O (R00177, EC 2.5.1.6). Catalysed by S-adenosylmethionine synthetase: metK (KJJ24_09855).
- Acetyl-CoA + Oxaloacetate <=> Citrate. Citrate + CoA <=> Acetyl-CoA + H2O + Oxaloacetate (R00351, EC 2.3.3.5). Catalysed by 2-methylcitrate synthase: KJJ24_13250.
- Citrate <=> cis-Aconitate. Citrate <=> cis-Aconitate + H2O (R01325, EC 4.2.1.3). Catalysed by aconitate hydratase 2 / 2-methylisocitrate dehydratase: acnB (KJJ24_12105).

This pathway is Biosynthesis of secondary metabolites - Synechococcus sp. LA31.
KEGG pathway synl01110
Class: Pathway map
